TRUNC_050 (petemeng/metagenomics-best-practices): L-phenylalanine biosynthesis I
Organism: an organism or community that the file does not name
14 reactions and 3 genes.

reaction | equation | compartment | EC | gene rule | PMID
rxn00490_c0: L-arogenate hydro-lyase (decarboxylating; L-phenylalanine-forming) | H+ + Pretyrosine => CO2 + H2O + L-Phenylalanine | cytosol | 4.2.1.51 | TRUNC_050__k141_55353_5 | -
rxn00493_c0: L-Phenylalanine:2-oxoglutarate aminotransferase | 2-Oxoglutarate + L-Phenylalanine <=> L-Glutamate + Phenylpyruvate | cytosol | 2.6.1.1, 2.6.1.57, 2.6.1.27 | TRUNC_050__k141_49171_5 or TRUNC_050__k141_55353_4 | -
rxn00260_c0: L-Aspartate:2-oxoglutarate aminotransferase | 2-Oxoglutarate + L-Aspartate <=> L-Glutamate + Oxaloacetate | cytosol | 2.6.1.1, 2.6.1.57, 2.6.1.27 | TRUNC_050__k141_49171_5 or TRUNC_050__k141_55353_4 | -
rxn00483_c0: L-Tryptophan:2-oxoglutarate aminotransferase | 2-Oxoglutarate + L-Tryptophan <=> L-Glutamate + Indolepyruvate | cytosol | 2.6.1.1, 2.6.1.57, 2.6.1.27 | TRUNC_050__k141_49171_5 or TRUNC_050__k141_55353_4 | -
rxn00527_c0: L-Tyrosine:2-oxoglutarate aminotransferase | 2-Oxoglutarate + L-Tyrosine <=> L-Glutamate + p-hydroxyphenylpyruvate | cytosol | 2.6.1.1, 2.6.1.57, 2.6.1.27 | TRUNC_050__k141_49171_5 or TRUNC_050__k141_55353_4 | -
rxn00647_c0: L-Cysteine:2-oxoglutarate aminotransferase | 2-Oxoglutarate + L-Cysteine <=> L-Glutamate + Mercaptopyruvate | cytosol | 2.6.1.1, 2.6.1.57, 2.6.1.27 | TRUNC_050__k141_49171_5 or TRUNC_050__k141_55353_4 | -
rxn01757_c0: L-Cysteate:2-oxoglutarate aminotransferase | 2-Oxoglutarate + L-Cysteate <=> L-Glutamate + 3-Sulfopyruvate | cytosol | 2.6.1.1, 2.6.1.57, 2.6.1.27 | TRUNC_050__k141_49171_5 or TRUNC_050__k141_55353_4 | -
rxn01906_c0: 3-Sulfino-L-alanine:2-oxoglutarate aminotransferase | 2-Oxoglutarate + 3-Sulfinoalanine <=> L-Glutamate + 3-Sulfinopyruvate | cytosol | 2.6.1.1, 2.6.1.57, 2.6.1.27 | TRUNC_050__k141_49171_5 or TRUNC_050__k141_55353_4 | -
rxn01947_c0: 5-Hydroxy-L-tryptophan:2-oxoglutarate aminotransferase | 2-Oxoglutarate + 5-Hydroxy-L-tryptophan <=> L-Glutamate + 5-Hydroxyindolepyruvate | cytosol | 2.6.1.1, 2.6.1.57, 2.6.1.27 | TRUNC_050__k141_49171_5 or TRUNC_050__k141_55353_4 | -
rxn05108_c0: 2-keto-4-methylthiobutyrate transamination | L-Glutamate + 4-methylthio 2-oxobutyrate <=> L-Methionine + 2-Oxoglutarate | cytosol | 2.6.1.1, 2.6.1.57, 2.6.1.27 | TRUNC_050__k141_49171_5 or TRUNC_050__k141_55353_4 | -
rxn15507_c0: L-erythro-4-Hydroxyglutamate:2-oxoglutarate aminotransferase | 2-Oxoglutarate + (2S,4R)-2-amino-4-hydroxypentanedioate <=> L-Glutamate + (2R)-2-hydroxy-4-oxopentanedioate | cytosol | 2.6.1.1, 2.6.1.57, 2.6.1.27 | TRUNC_050__k141_49171_5 or TRUNC_050__k141_55353_4 | -
rxn01270_c0: L-arogenate:2-oxoglutarate aminotransferase | Oxaloacetate + Pretyrosine <=> L-Aspartate + Prephenate | cytosol | 2.6.1.1, 2.6.1.57, 2.6.1.27 | TRUNC_050__k141_49171_5 or TRUNC_050__k141_55353_4 | -
rxn01000_c0: prephenate hydro-lyase (decarboxylating; phenylpyruvate-forming) | H+ + Prephenate => CO2 + H2O + Phenylpyruvate | cytosol | 4.2.1.51 | TRUNC_050__k141_55353_5 | -
rxn01256_c0: Chorismate pyruvatemutase | Chorismate => Prephenate | cytosol | 5.4.99.5 | TRUNC_050__k141_55353_5 | -

Genes: TRUNC_050__k141_49171_5, TRUNC_050__k141_55353_4, TRUNC_050__k141_55353_5